# Metabolic pathways - Serratia fonticola DSM 4576 (part 2 of 10)
KEGG pathway sfw01100
Organism: Serratia fonticola DSM 4576 (Prokaryotes > Bacteria > Enterobacteria > Serratia)
Projected from a reference pathway through KEGG orthologs, so not all of it need apply to this organism.

## Citrate cycle (TCA cycle, Krebs cycle) (module M00009, complete in this genome)
1. Acetyl-CoA + Oxaloacetate <=> Citrate. Citrate + CoA <=> Acetyl-CoA + H2O + Oxaloacetate (R00351, EC 2.3.3.1). Catalysed by citrate synthase: gltA (WN53_15755).
2. Citrate <=> Isocitrate. Citrate <=> cis-Aconitate + H2O (R01325, EC 4.2.1.3). Catalysed by aconitate hydratase: WN53_22055; aconitate hydratase 2 / 2-methylisocitrate dehydratase: WN53_02875. Then: Isocitrate <=> cis-Aconitate + H2O (R01900, EC 4.2.1.3). Catalysed by aconitate hydratase: WN53_22055; aconitate hydratase 2 / 2-methylisocitrate dehydratase: WN53_02875. Alternatively: Citrate <=> Isocitrate (R01324, EC 4.2.1.3). Catalysed by aconitate hydratase: WN53_22055; aconitate hydratase 2 / 2-methylisocitrate dehydratase: WN53_02875.
3. Isocitrate <=> 2-Oxoglutarate. Isocitrate + NADP+ <=> Oxalosuccinate + NADPH + H+ (R01899, EC 1.1.1.42). Catalysed by isocitrate dehydrogenase: WN53_19510. Then: Oxalosuccinate <=> 2-Oxoglutarate + CO2 (R00268, EC 1.1.1.42). Catalysed by isocitrate dehydrogenase: WN53_19510. Alternatively: Isocitrate + NADP+ <=> 2-Oxoglutarate + CO2 + NADPH + H+ (R00267, EC 1.1.1.42). Catalysed by isocitrate dehydrogenase: WN53_19510.
4. 2-Oxoglutarate + Enzyme N6-(lipoyl)lysine => [Dihydrolipoyllysine-residue succinyltransferase] S-succinyldihydrolipoyllysine. 2-Oxoglutarate + Thiamin diphosphate <=> 3-Carboxy-1-hydroxypropyl-ThPP + CO2 (R00621, EC 1.2.4.2). Catalysed by 2-oxoglutarate dehydrogenase E1 component: WN53_15780. Then: 3-Carboxy-1-hydroxypropyl-ThPP + Enzyme N6-(lipoyl)lysine <=> [Dihydrolipoyllysine-residue succinyltransferase] S-succinyldihydrolipoyllysine + Thiamin diphosphate (R03316, EC 1.2.4.2). Catalysed by 2-oxoglutarate dehydrogenase E1 component: WN53_15780. Alternatively: 2-Oxoglutarate + Enzyme N6-(lipoyl)lysine <=> [Dihydrolipoyllysine-residue succinyltransferase] S-succinyldihydrolipoyllysine + CO2 (R01700, EC 1.2.4.2). Catalysed by 2-oxoglutarate dehydrogenase E1 component: WN53_15780.
5. [Dihydrolipoyllysine-residue succinyltransferase] S-succinyldihydrolipoyllysine => Succinyl-CoA + Enzyme N6-(dihydrolipoyl)lysine. Succinyl-CoA + Enzyme N6-(dihydrolipoyl)lysine <=> CoA + [Dihydrolipoyllysine-residue succinyltransferase] S-succinyldihydrolipoyllysine (R02570, EC 2.3.1.61). Catalysed by 2-oxoglutarate dehydrogenase E2 component (dihydrolipoamide succinyltransferase): WN53_15785.
6. Enzyme N6-(dihydrolipoyl)lysine <=> Enzyme N6-(lipoyl)lysine. Enzyme N6-(dihydrolipoyl)lysine + NAD+ <=> Enzyme N6-(lipoyl)lysine + NADH + H+ (R07618, EC 1.8.1.4). Catalysed by dihydrolipoyl dehydrogenase: WN53_02880, WN53_06920.
7. Succinyl-CoA <=> Succinate. ATP + Succinate + CoA <=> ADP + Orthophosphate + Succinyl-CoA (R00405, EC 6.2.1.5). Catalysed by succinyl-CoA synthetase alpha subunit: WN53_15795; succinyl-CoA synthetase beta subunit: sucC (WN53_15790).
8. Succinate <=> Fumarate. Quinone + Succinate <=> Hydroquinone + Fumarate (R02164, EC 1.3.5.1). Catalysed by succinate dehydrogenase flavoprotein subunit: sdhA (WN53_15770); succinate dehydrogenase iron-sulfur subunit: sdhB (WN53_15775); succinate dehydrogenase cytochrome b subunit: WN53_15760; succinate dehydrogenase membrane anchor subunit: sdhD (WN53_15765); succinate dehydrogenase flavoprotein subunit: WN53_10220; succinate dehydrogenase iron-sulfur subunit: WN53_10215; succinate dehydrogenase subunit C: WN53_10210; succinate dehydrogenase subunit D: WN53_10205.
9. Fumarate <=> (S)-Malate. (S)-Malate <=> Fumarate + H2O (R01082, EC 4.2.1.2). Catalysed by fumarate hydratase, class I: WN53_02950; fumarate hydratase, class II: fumC (WN53_20490); fumarate hydratase E: WN53_21685.
10. (S)-Malate <=> Oxaloacetate. (S)-Malate + NAD+ <=> Oxaloacetate + NADH + H+ (R00342, EC 1.1.1.37). Catalysed by malate dehydrogenase: WN53_10495.

## Valine/isoleucine biosynthesis, pyruvate => valine / 2-oxobutanoate => isoleucine (module M00019, complete in this genome)
1. Pyruvate <=> (S)-2-Acetolactate. (S)-2-Acetolactate + CO2 <=> 2 Pyruvate (R00226, EC 2.2.1.6). Catalysed by acetolactate synthase I/II/III large subunit: WN53_02560, WN53_06800, WN53_11930, WN53_11995; acetolactate synthase I/III small subunit: WN53_11925, ilvH (WN53_12000); acetolactate synthase II small subunit: ilvM (WN53_06795).
2. (S)-2-Acetolactate <=> 3-Hydroxy-3-methyl-2-oxobutanoic acid (R05071, EC 1.1.1.86). Catalysed by ketol-acid reductoisomerase: WN53_06765.
3. 3-Hydroxy-3-methyl-2-oxobutanoic acid => (R)-2,3-Dihydroxy-3-methylbutanoate. (R)-2,3-Dihydroxy-3-methylbutanoate + NADP+ <=> 3-Hydroxy-3-methyl-2-oxobutanoic acid + NADPH + H+ (R04440, EC 1.1.1.86). Catalysed by ketol-acid reductoisomerase: WN53_06765.
- Alternative to steps 2-3: (S)-2-Acetolactate => (R)-2,3-Dihydroxy-3-methylbutanoate. (R)-2,3-Dihydroxy-3-methylbutanoate + NADP+ <=> (S)-2-Acetolactate + NADPH + H+ (R04439, EC 1.1.1.86). Catalysed by ketol-acid reductoisomerase: WN53_06765.
4. (R)-2,3-Dihydroxy-3-methylbutanoate <=> 3-Methyl-2-oxobutanoic acid. (R)-2,3-Dihydroxy-3-methylbutanoate <=> 3-Methyl-2-oxobutanoic acid + H2O (R04441, EC 4.2.1.9). Catalysed by dihydroxy-acid dehydratase: WN53_06785.
5. 3-Methyl-2-oxobutanoic acid <=> L-Valine. L-Valine + 2-Oxoglutarate <=> 3-Methyl-2-oxobutanoic acid + L-Glutamate (R01214, EC 2.6.1.42). Catalysed by branched-chain amino acid aminotransferase: WN53_06790.
6. New starting compound: 2-Oxobutanoate <=> (S)-2-Aceto-2-hydroxybutanoate. Pyruvate + 2-Oxobutanoate <=> (S)-2-Aceto-2-hydroxybutanoate + CO2 (R08648, EC 2.2.1.6). Catalysed by acetolactate synthase I/II/III large subunit: WN53_02560, WN53_06800, WN53_11930, WN53_11995; acetolactate synthase I/III small subunit: WN53_11925, ilvH; acetolactate synthase II small subunit: ilvM.
7. (S)-2-Aceto-2-hydroxybutanoate <=> (R)-3-Hydroxy-3-methyl-2-oxopentanoate (R05069, EC 1.1.1.86). Catalysed by ketol-acid reductoisomerase: WN53_06765.
8. (R)-3-Hydroxy-3-methyl-2-oxopentanoate => (R)-2,3-Dihydroxy-3-methylpentanoate. (R)-2,3-Dihydroxy-3-methylpentanoate + NADP+ <=> (R)-3-Hydroxy-3-methyl-2-oxopentanoate + NADPH + H+ (R05068, EC 1.1.1.86). Catalysed by ketol-acid reductoisomerase: WN53_06765.
9. (R)-2,3-Dihydroxy-3-methylpentanoate <=> (S)-3-Methyl-2-oxopentanoic acid. (R)-2,3-Dihydroxy-3-methylpentanoate <=> (S)-3-Methyl-2-oxopentanoic acid + H2O (R05070, EC 4.2.1.9). Catalysed by dihydroxy-acid dehydratase: WN53_06785.
10. (S)-3-Methyl-2-oxopentanoic acid <=> L-Isoleucine. L-Isoleucine + 2-Oxoglutarate <=> (S)-3-Methyl-2-oxopentanoic acid + L-Glutamate (R02199, EC 2.6.1.42). Catalysed by branched-chain amino acid aminotransferase: WN53_06790.

## Methionine salvage pathway (module M00034, complete in this genome)
1. L-Methionine <=> S-Adenosyl-L-methionine. Orthophosphate + Diphosphate + S-Adenosyl-L-methionine <=> ATP + L-Methionine + H2O (R00177, EC 2.5.1.6). Catalysed by S-adenosylmethionine synthetase: WN53_02665.
2. S-Adenosyl-L-methionine <=> S-Adenosylmethioninamine. S-Adenosyl-L-methionine + H+ <=> S-Adenosylmethioninamine + CO2 (R00178, EC 4.1.1.50). Catalysed by S-adenosylmethionine decarboxylase: WN53_02800, WN53_13415.
3. S-Adenosylmethioninamine <=> 5'-Methylthioadenosine. S-Adenosylmethioninamine + Putrescine <=> 5'-Methylthioadenosine + Spermidine (R01920, EC 2.5.1.16). Catalysed by spermidine synthase: WN53_02795.
4. 5'-Methylthioadenosine <=> 5-Methylthio-D-ribose. 5'-Methylthioadenosine + H2O <=> Adenine + 5-Methylthio-D-ribose (R01401, EC 3.2.2.9). Catalysed by adenosylhomocysteine nucleosidase: WN53_12335.
5. 5-Methylthio-D-ribose <=> S-Methyl-5-thio-D-ribose 1-phosphate. ATP + 5-Methylthio-D-ribose <=> ADP + S-Methyl-5-thio-D-ribose 1-phosphate (R04143, EC 2.7.1.100). Catalysed by 5-methylthioribose kinase: WN53_13535.
- Alternative to steps 4-5: 5'-Methylthioadenosine <=> S-Methyl-5-thio-D-ribose 1-phosphate. 5'-Methylthioadenosine + Orthophosphate <=> Adenine + S-Methyl-5-thio-D-ribose 1-phosphate (R01402, EC 2.4.2.28). Catalysed by purine-nucleoside/S-methyl-5'-thioadenosine phosphorylase / adenosine deaminase: WN53_13260.
6. S-Methyl-5-thio-D-ribose 1-phosphate <=> S-Methyl-5-thio-D-ribulose 1-phosphate (R04420, EC 5.3.1.23). Catalysed by methylthioribose-1-phosphate isomerase: WN53_13530.
7. S-Methyl-5-thio-D-ribulose 1-phosphate <=> 2,3-Diketo-5-methylthiopentyl-1-phosphate. S-Methyl-5-thio-D-ribulose 1-phosphate <=> 2,3-Diketo-5-methylthiopentyl-1-phosphate + H2O (R07392, EC 4.2.1.109). Catalysed by methylthioribulose-1-phosphate dehydratase: WN53_13515.
8. 2,3-Diketo-5-methylthiopentyl-1-phosphate <=> 2-Hydroxy-3-keto-5-methylthiopentenyl-1-phosphate. Reaction R07393. No gene is listed for this step.
9. 2-Hydroxy-3-keto-5-methylthiopentenyl-1-phosphate <=> 1,2-Dihydroxy-5-(methylthio)pent-1-en-3-one. Reaction R07394. No gene is listed for this step.
- Alternative to steps 8-9: 2,3-Diketo-5-methylthiopentyl-1-phosphate <=> 1,2-Dihydroxy-5-(methylthio)pent-1-en-3-one. 2,3-Diketo-5-methylthiopentyl-1-phosphate + H2O <=> 1,2-Dihydroxy-5-(methylthio)pent-1-en-3-one + Orthophosphate (R07395, EC 3.1.3.77). Catalysed by enolase-phosphatase E1: WN53_13520.
10. 1,2-Dihydroxy-5-(methylthio)pent-1-en-3-one <=> 4-Methylthio-2-oxobutanoic acid. 1,2-Dihydroxy-5-(methylthio)pent-1-en-3-one + Oxygen <=> 4-Methylthio-2-oxobutanoic acid + Formate (R07364, EC 1.13.11.54). Catalysed by 1,2-dihydroxy-3-keto-5-methylthiopentene dioxygenase: WN53_13525.
11. 4-Methylthio-2-oxobutanoic acid <=> L-Methionine. 4-Methylthio-2-oxobutanoic acid + L-Glutamate <=> L-Methionine + 2-Oxoglutarate (R07396, EC 2.6.1.57). Catalysed by aromatic-amino-acid transaminase: WN53_05380, WN53_24275.

## Heme biosynthesis, plants and bacteria, glutamate => heme (module M00121, complete in this genome)
1. L-Glutamate <=> L-Glutamyl-tRNA(Glu). tRNA(Glu) + L-Glutamate + ATP <=> L-Glutamyl-tRNA(Glu) + Diphosphate + AMP (R05578, EC 6.1.1.17). Catalysed by glutamyl-tRNA synthetase: gltX (WN53_26435).
2. L-Glutamyl-tRNA(Glu) <=> (S)-4-Amino-5-oxopentanoate. L-Glutamyl-tRNA(Glu) + NADPH + H+ <=> (S)-4-Amino-5-oxopentanoate + tRNA(Glu) + NADP+ (R04109, EC 1.2.1.70). Catalysed by glutamyl-tRNA reductase: hemA (WN53_22965).
3. (S)-4-Amino-5-oxopentanoate <=> 5-Aminolevulinate. 5-Aminolevulinate <=> (S)-4-Amino-5-oxopentanoate (R02272, EC 5.4.3.8). Catalysed by glutamate-1-semialdehyde 2,1-aminomutase: WN53_12305.
4. 5-Aminolevulinate <=> Porphobilinogen. 2 5-Aminolevulinate <=> Porphobilinogen + 2 H2O (R00036, EC 4.2.1.24). Catalysed by porphobilinogen synthase: WN53_09745.
5. Porphobilinogen <=> Hydroxymethylbilane. 4 Porphobilinogen + H2O <=> Hydroxymethylbilane + 4 Ammonia (R00084, EC 2.5.1.61). Catalysed by hydroxymethylbilane synthase: hemC (WN53_09310).
6. Hydroxymethylbilane <=> Uroporphyrinogen III. Hydroxymethylbilane <=> Uroporphyrinogen III + H2O (R03165, EC 4.2.1.75). Catalysed by uroporphyrinogen-III synthase: hemD (WN53_09305).
7. Uroporphyrinogen III <=> Coproporphyrinogen III. Uroporphyrinogen III <=> Coproporphyrinogen III + 4 CO2 (R03197, EC 4.1.1.37). Catalysed by uroporphyrinogen decarboxylase: hemE (WN53_09965).
8. Coproporphyrinogen III <=> Protoporphyrinogen IX. Coproporphyrinogen III + Oxygen <=> Protoporphyrinogen IX + 2 CO2 + 2 H2O (R03220, EC 1.3.3.3). Catalysed by coproporphyrinogen III oxidase: WN53_26670. Alternatively: Coproporphyrinogen III + 2 S-Adenosyl-L-methionine <=> Protoporphyrinogen IX + 2 CO2 + 2 L-Methionine + 2 5'-Deoxyadenosine (R06895, EC 1.3.98.3). Catalysed by oxygen-independent coproporphyrinogen III oxidase: WN53_07575.
9. Protoporphyrinogen IX <=> Protoporphyrin. Protoporphyrinogen IX + 3 Quinone <=> Protoporphyrin + 3 Hydroquinone (R09489, EC 1.3.5.3). Catalysed by menaquinone-dependent protoporphyrinogen oxidase: WN53_09800.
10. Protoporphyrin <=> Heme. Protoporphyrin + Fe2+ <=> Heme + 2 H+ (R00310, EC 4.98.1.1). Catalysed by protoporphyrin/coproporphyrin ferrochelatase: WN53_14545.

## Histidine biosynthesis, PRPP => histidine (module M00026, complete in this genome)
1. 5-Phospho-alpha-D-ribose 1-diphosphate <=> 1-(5-Phospho-D-ribosyl)-ATP. 1-(5-Phospho-D-ribosyl)-ATP + Diphosphate <=> ATP + 5-Phospho-alpha-D-ribose 1-diphosphate (R01071, EC 2.4.2.17). Catalysed by ATP phosphoribosyltransferase: hisG (WN53_17370).
2. 1-(5-Phospho-D-ribosyl)-ATP <=> Phosphoribosyl-AMP. 1-(5-Phospho-D-ribosyl)-ATP + H2O <=> Phosphoribosyl-AMP + Diphosphate (R04035, EC 3.6.1.31). Catalysed by phosphoribosyl-AMP cyclohydrolase / phosphoribosyl-ATP pyrophosphohydrolase: WN53_17335.
3. Phosphoribosyl-AMP <=> 5-(5-Phospho-D-ribosylaminoformimino)-1-(5-phosphoribosyl)-imidazole-4-carboxamide. Phosphoribosyl-AMP + H2O <=> 5-(5-Phospho-D-ribosylaminoformimino)-1-(5-phosphoribosyl)-imidazole-4-carboxamide (R04037, EC 3.5.4.19). Catalysed by phosphoribosyl-AMP cyclohydrolase / phosphoribosyl-ATP pyrophosphohydrolase: WN53_17335.
4. 5-(5-Phospho-D-ribosylaminoformimino)-1-(5-phosphoribosyl)-imidazole-4-carboxamide <=> N-(5'-Phospho-D-1'-ribulosylformimino)-5-amino-1-(5''-phospho-D-ribosyl)-4-imidazolecarboxamide (R04640, EC 5.3.1.16). Catalysed by phosphoribosylformimino-5-aminoimidazole carboxamide ribotide isomerase: WN53_17345.
5. N-(5'-Phospho-D-1'-ribulosylformimino)-5-amino-1-(5''-phospho-D-ribosyl)-4-imidazolecarboxamide <=> D-erythro-1-(Imidazol-4-yl)glycerol 3-phosphate. N-(5'-Phospho-D-1'-ribulosylformimino)-5-amino-1-(5''-phospho-D-ribosyl)-4-imidazolecarboxamide + L-Glutamine <=> D-erythro-1-(Imidazol-4-yl)glycerol 3-phosphate + 1-(5'-Phosphoribosyl)-5-amino-4-imidazolecarboxamide + L-Glutamate (R04558, EC 4.3.2.10). Catalysed by imidazole glycerol-phosphate synthase subunit HisF: WN53_17340; imidazole glycerol-phosphate synthase subunit HisH: hisH (WN53_17350).
6. D-erythro-1-(Imidazol-4-yl)glycerol 3-phosphate <=> 3-(Imidazol-4-yl)-2-oxopropyl phosphate. D-erythro-1-(Imidazol-4-yl)glycerol 3-phosphate <=> 3-(Imidazol-4-yl)-2-oxopropyl phosphate + H2O (R03457, EC 4.2.1.19). Catalysed by imidazoleglycerol-phosphate dehydratase / histidinol-phosphatase: WN53_17355.
7. 3-(Imidazol-4-yl)-2-oxopropyl phosphate <=> L-Histidinol phosphate. L-Histidinol phosphate + 2-Oxoglutarate <=> 3-(Imidazol-4-yl)-2-oxopropyl phosphate + L-Glutamate (R03243, EC 2.6.1.9). Catalysed by histidinol-phosphate aminotransferase: WN53_17360.
8. L-Histidinol phosphate <=> L-Histidinol. L-Histidinol phosphate + H2O <=> L-Histidinol + Orthophosphate (R03013, EC 3.1.3.15). Catalysed by imidazoleglycerol-phosphate dehydratase / histidinol-phosphatase: WN53_17355.
9. L-Histidinol <=> L-Histidinal. L-Histidinol + NAD+ <=> L-Histidinal + NADH + H+ (R03012, EC 1.1.1.23). Catalysed by histidinol dehydrogenase: hisD (WN53_17365).
10. L-Histidinal <=> L-Histidine. L-Histidinal + H2O + NAD+ <=> L-Histidine + NADH + H+ (R01163, EC 1.1.1.23). Catalysed by histidinol dehydrogenase: hisD.

## KDO2-lipid A biosynthesis, Raetz pathway, LpxL-LpxM type (module M00060, complete in this genome)
1. UDP-N-acetyl-alpha-D-glucosamine <=> UDP-3-O-(3-hydroxytetradecanoyl)-N-acetylglucosamine. (3R)-3-Hydroxytetradecanoyl-[acyl-carrier protein] + UDP-N-acetyl-alpha-D-glucosamine <=> Acyl-carrier protein + UDP-3-O-(3-hydroxytetradecanoyl)-N-acetylglucosamine (R04567, EC 2.3.1.129). Catalysed by UDP-N-acetylglucosamine acyltransferase: WN53_01685, WN53_17475.
2. UDP-3-O-(3-hydroxytetradecanoyl)-N-acetylglucosamine <=> UDP-3-O-(3-hydroxytetradecanoyl)-D-glucosamine. UDP-3-O-(3-hydroxytetradecanoyl)-N-acetylglucosamine + H2O <=> UDP-3-O-(3-hydroxytetradecanoyl)-D-glucosamine + Acetate (R04587, EC 3.5.1.108). Catalysed by UDP-3-O-[3-hydroxymyristoyl] N-acetylglucosamine deacetylase: lpxC (WN53_12090).
3. UDP-3-O-(3-hydroxytetradecanoyl)-D-glucosamine <=> UDP-2,3-bis(3-hydroxytetradecanoyl)glucosamine. UDP-3-O-(3-hydroxytetradecanoyl)-D-glucosamine + (3R)-3-Hydroxytetradecanoyl-[acyl-carrier protein] <=> UDP-2,3-bis(3-hydroxytetradecanoyl)glucosamine + Acyl-carrier protein (R04550, EC 2.3.1.191). Catalysed by UDP-3-O-[3-hydroxymyristoyl] glucosamine N-acyltransferase: lpxD (WN53_01695).
4. UDP-2,3-bis(3-hydroxytetradecanoyl)glucosamine <=> Lipid X. UDP-2,3-bis(3-hydroxytetradecanoyl)glucosamine + H2O <=> UMP + Lipid X (R04549, EC 3.6.1.54). Catalysed by UDP-2,3-diacylglucosamine hydrolase: WN53_14755.
5. UDP-2,3-bis(3-hydroxytetradecanoyl)glucosamine + Lipid X <=> Lipid A disaccharide. UDP-2,3-bis(3-hydroxytetradecanoyl)glucosamine + Lipid X <=> UDP + Lipid A disaccharide (R04606, EC 2.4.1.182). Catalysed by lipid-A-disaccharide synthase: lpxB (WN53_01680).
6. Lipid A disaccharide <=> 2,3,2'3'-Tetrakis(3-hydroxytetradecanoyl)-D-glucosaminyl-1,6-beta-D-glucosamine 1,4'-bisphosphate. ATP + Lipid A disaccharide <=> ADP + 2,3,2'3'-Tetrakis(3-hydroxytetradecanoyl)-D-glucosaminyl-1,6-beta-D-glucosamine 1,4'-bisphosphate (R04657, EC 2.7.1.130). Catalysed by tetraacyldisaccharide 4'-kinase: lpxK (WN53_17840).
7. 2,3,2'3'-Tetrakis(3-hydroxytetradecanoyl)-D-glucosaminyl-1,6-beta-D-glucosamine 1,4'-bisphosphate <=> 3-Deoxy-D-manno-octulosonyl-lipid IV(A). 2,3,2'3'-Tetrakis(3-hydroxytetradecanoyl)-D-glucosaminyl-1,6-beta-D-glucosamine 1,4'-bisphosphate + CMP-3-deoxy-D-manno-octulosonate <=> 3-Deoxy-D-manno-octulosonyl-lipid IV(A) + CMP (R04658, EC 2.4.99.12). Catalysed by 3-deoxy-D-manno-octulosonic-acid transferase: WN53_07310.
8. 3-Deoxy-D-manno-octulosonyl-lipid IV(A) <=> KDO2-lipid IVA. 3-Deoxy-D-manno-octulosonyl-lipid IV(A) + CMP-3-deoxy-D-manno-octulosonate <=> KDO2-lipid IVA + CMP (R05074, EC 2.4.99.13). Catalysed by 3-deoxy-D-manno-octulosonic-acid transferase: WN53_07310.
9. KDO2-lipid IVA <=> Lauroyl-KDO2-lipid IV(A). Dodecanoyl-[acyl-carrier protein] + KDO2-lipid IVA <=> Lauroyl-KDO2-lipid IV(A) + Acyl-carrier protein (R05146, EC 2.3.1.241). Catalysed by Kdo2-lipid IVA lauroyltransferase/acyltransferase: WN53_19115.
10. Lauroyl-KDO2-lipid IV(A) <=> KDO2-lipid A. Tetradecanoyl-[acp] + Lauroyl-KDO2-lipid IV(A) <=> KDO2-lipid A + Acyl-carrier protein (R05075, EC 2.3.1.243). Catalysed by lauroyl-Kdo2-lipid IVA myristoyltransferase: WN53_22645.

## Glycolysis (Embden-Meyerhof pathway), glucose => pyruvate (module M00001, complete in this genome)
1. alpha-D-Glucose <=> alpha-D-Glucose 6-phosphate. ATP + alpha-D-Glucose <=> ADP + alpha-D-Glucose 6-phosphate (R01786, EC 2.7.1.2). Catalysed by glucokinase: glk (WN53_26370).
2. alpha-D-Glucose 6-phosphate <=> D-Fructose 6-phosphate. Reaction R13199 (pgi, WN53_04245, WN53_04250), as in step 9 of module M00004.
3. D-Fructose 6-phosphate <=> D-Fructose 1,6-bisphosphate. ATP + D-Fructose 6-phosphate <=> ADP + D-Fructose 1,6-bisphosphate (R00756, EC 2.7.1.11). Catalysed by 6-phosphofructokinase 1: WN53_07110.
4. D-Fructose 1,6-bisphosphate <=> Glycerone phosphate + D-Glyceraldehyde 3-phosphate (R01068, EC 4.1.2.13). Catalysed by fructose-bisphosphate aldolase, class II: kbaY (WN53_01440), WN53_02475; fructose-bisphosphate aldolase, class I: WN53_00515.
5. Glycerone phosphate <=> D-Glyceraldehyde 3-phosphate. D-Glyceraldehyde 3-phosphate <=> Glycerone phosphate (R01015, EC 5.3.1.1). Catalysed by triosephosphate isomerase (TIM): WN53_07100.
6. D-Glyceraldehyde 3-phosphate <=> 3-Phospho-D-glyceroyl phosphate. D-Glyceraldehyde 3-phosphate + Orthophosphate + NAD+ <=> 3-Phospho-D-glyceroyl phosphate + NADH + H+ (R01061, EC 1.2.1.12). Catalysed by glyceraldehyde 3-phosphate dehydrogenase (phosphorylating): WN53_22370, WN53_24435.
7. 3-Phospho-D-glyceroyl phosphate <=> 3-Phospho-D-glycerate. ATP + 3-Phospho-D-glycerate <=> ADP + 3-Phospho-D-glyceroyl phosphate (R01512, EC 2.7.2.3). Catalysed by phosphoglycerate kinase: WN53_02480.
8. 3-Phospho-D-glycerate <=> 2-Phospho-D-glycerate. 2-Phospho-D-glycerate <=> 3-Phospho-D-glycerate (R01518, EC 5.4.2.11, 5.4.2.12). Catalysed by 2,3-bisphosphoglycerate-dependent phosphoglycerate mutase: gpmA (WN53_15910); 2,3-bisphosphoglycerate-independent phosphoglycerate mutase: WN53_07225; 2,3-bisphosphoglycerate-dependent phosphoglycerate mutase: WN53_11690.
9. 2-Phospho-D-glycerate <=> Phosphoenolpyruvate. 2-Phospho-D-glycerate <=> Phosphoenolpyruvate + H2O (R00658, EC 4.2.1.11). Catalysed by enolase 1/2/3: eno (WN53_12525).
10. Phosphoenolpyruvate <=> Pyruvate. ATP + Pyruvate <=> ADP + Phosphoenolpyruvate (R00200, EC 2.7.1.40). Catalysed by pyruvate kinase: WN53_20120, WN53_22620.

## Lysine biosynthesis, succinyl-DAP pathway, aspartate => lysine (module M00016, complete in this genome)
1. L-Aspartate <=> 4-Phospho-L-aspartate. ATP + L-Aspartate <=> ADP + 4-Phospho-L-aspartate (R00480, EC 2.7.2.4). Catalysed by aspartate kinase: WN53_05515, WN53_20895; bifunctional aspartokinase / homoserine dehydrogenase 1: thrA (WN53_11715); bifunctional aspartokinase / homoserine dehydrogenase 2: metL (WN53_06995).
2. 4-Phospho-L-aspartate <=> L-Aspartate 4-semialdehyde. L-Aspartate 4-semialdehyde + Orthophosphate + NADP+ <=> 4-Phospho-L-aspartate + NADPH + H+ (R02291, EC 1.2.1.11). Catalysed by aspartate-semialdehyde dehydrogenase: WN53_06395.
3. L-Aspartate 4-semialdehyde <=> (2S,4S)-4-Hydroxy-2,3,4,5-tetrahydrodipicolinate. L-Aspartate 4-semialdehyde + Pyruvate <=> (2S,4S)-4-Hydroxy-2,3,4,5-tetrahydrodipicolinate + H2O (R10147, EC 4.3.3.7). Catalysed by 4-hydroxy-tetrahydrodipicolinate synthase: WN53_00275, WN53_20295.
4. (2S,4S)-4-Hydroxy-2,3,4,5-tetrahydrodipicolinate <=> 2,3,4,5-Tetrahydrodipicolinate. 2,3,4,5-Tetrahydrodipicolinate + NAD+ + H2O <=> (2S,4S)-4-Hydroxy-2,3,4,5-tetrahydrodipicolinate + NADH + H+ (R04198, EC 1.17.1.8). Catalysed by 4-hydroxy-tetrahydrodipicolinate reductase: WN53_11810. Alternatively: 2,3,4,5-Tetrahydrodipicolinate + NADP+ + H2O <=> (2S,4S)-4-Hydroxy-2,3,4,5-tetrahydrodipicolinate + NADPH + H+ (R04199, EC 1.17.1.8). Catalysed by 4-hydroxy-tetrahydrodipicolinate reductase: WN53_11810.
5. 2,3,4,5-Tetrahydrodipicolinate <=> N-Succinyl-2-L-amino-6-oxoheptanedioate. Succinyl-CoA + 2,3,4,5-Tetrahydrodipicolinate + H2O <=> CoA + N-Succinyl-2-L-amino-6-oxoheptanedioate (R04365, EC 2.3.1.117). Catalysed by 2,3,4,5-tetrahydropyridine-2,6-dicarboxylate N-succinyltransferase: dapD (WN53_01760).
6. N-Succinyl-2-L-amino-6-oxoheptanedioate <=> N-Succinyl-LL-2,6-diaminoheptanedioate. N-Succinyl-LL-2,6-diaminoheptanedioate + 2-Oxoglutarate <=> N-Succinyl-2-L-amino-6-oxoheptanedioate + L-Glutamate (R04475, EC 2.6.1.17). Catalysed by acetylornithine/N-succinyldiaminopimelate aminotransferase: argD (WN53_06060).
7. N-Succinyl-LL-2,6-diaminoheptanedioate <=> LL-2,6-Diaminoheptanedioate. N-Succinyl-LL-2,6-diaminoheptanedioate + H2O <=> Succinate + LL-2,6-Diaminoheptanedioate (R02734, EC 3.5.1.18). Catalysed by succinyl-diaminopimelate desuccinylase: WN53_00175.
8. LL-2,6-Diaminoheptanedioate <=> meso-2,6-Diaminoheptanedioate (R02735, EC 5.1.1.7). Catalysed by diaminopimelate epimerase: dapF (WN53_09330).
9. meso-2,6-Diaminoheptanedioate <=> L-Lysine. meso-2,6-Diaminoheptanedioate <=> L-Lysine + CO2 (R00451, EC 4.1.1.20). Catalysed by diaminopimelate decarboxylase: WN53_02000.

## Methionine biosynthesis, aspartate => homoserine => methionine (module M00017, complete in this genome)
1. L-Aspartate <=> 4-Phospho-L-aspartate. Reaction R00480 (WN53_05515, WN53_20895, thrA, metL), as in step 1 of module M00016.
2. 4-Phospho-L-aspartate <=> L-Aspartate 4-semialdehyde. Reaction R02291 (WN53_06395), as in step 2 of module M00016.
3. L-Aspartate 4-semialdehyde <=> L-Homoserine. L-Homoserine + NAD+ <=> L-Aspartate 4-semialdehyde + NADH + H+ (R01773, EC 1.1.1.3). Catalysed by bifunctional aspartokinase / homoserine dehydrogenase 1: thrA; bifunctional aspartokinase / homoserine dehydrogenase 2: metL. Alternatively: L-Homoserine + NADP+ <=> L-Aspartate 4-semialdehyde + NADPH + H+ (R01775, EC 1.1.1.3). Catalysed by bifunctional aspartokinase / homoserine dehydrogenase 1: thrA; bifunctional aspartokinase / homoserine dehydrogenase 2: metL.
4. L-Homoserine <=> O-Succinyl-L-homoserine. Succinyl-CoA + L-Homoserine <=> CoA + O-Succinyl-L-homoserine (R01777, EC 2.3.1.46). Catalysed by homoserine O-succinyltransferase/O-acetyltransferase: WN53_05620.
5. O-Succinyl-L-homoserine <=> L-Cystathionine. O-Succinyl-L-homoserine + L-Cysteine <=> L-Cystathionine + Succinate (R03260, EC 2.5.1.48). Catalysed by cystathionine gamma-synthase: WN53_07000.
6. From the product of step 3: L-Homoserine <=> O-Phospho-L-homoserine. ATP + L-Homoserine <=> ADP + O-Phospho-L-homoserine (R01771, EC 2.7.1.39). Catalysed by homoserine kinase: WN53_11720.
7. O-Phospho-L-homoserine <=> L-Cystathionine. Reaction R13363. No gene is listed for this step.
8. L-Cystathionine <=> L-Homocysteine. L-Cystathionine + H2O <=> L-Homocysteine + Ammonia + Pyruvate (R01286, EC 4.4.1.13). Catalysed by cysteine-S-conjugate beta-lyase: WN53_10855; cysteine-S-conjugate beta-lyase: WN53_11175, WN53_16235, WN53_20450.
9. L-Homocysteine <=> L-Methionine. 5-Methyltetrahydrofolate + L-Homocysteine <=> Tetrahydrofolate + L-Methionine (R00946, EC 2.1.1.13). Catalysed by 5-methyltetrahydrofolate--homocysteine methyltransferase: metH (WN53_05555). Alternatively: 5-Methyltetrahydropteroyltri-L-glutamate + L-Homocysteine <=> Tetrahydropteroyltri-L-glutamate + L-Methionine (R04405, EC 2.1.1.14). Catalysed by 5-methyltetrahydropteroyltriglutamate--homocysteine methyltransferase: WN53_09630.

## Cobalamin biosynthesis, cobyrinate a,c-diamide => cobalamin (module M00122, complete in this genome)
1. Cob(II)yrinate a,c diamide <=> Adenosyl cobyrinate a,c diamide. 2 ATP + 2 Cob(II)yrinate a,c diamide + [Reduced NADPH---hemoprotein reductase] <=> 2 Triphosphate + 2 Adenosyl cobyrinate a,c diamide + [Oxidized NADPH---hemoprotein reductase] (R12184, EC 2.5.1.17). Catalysed by cob(I)alamin adenosyltransferase: WN53_22085.
2. Adenosyl cobyrinate a,c diamide <=> Adenosyl cobyrinate hexaamide. Adenosyl cobyrinate a,c diamide + 4 L-Glutamine + 4 ATP + 4 H2O <=> Adenosyl cobyrinate hexaamide + 4 L-Glutamate + 4 Orthophosphate + 4 ADP (R05225, EC 6.3.5.10). Catalysed by adenosylcobyric acid synthase: WN53_18875.
3. Adenosyl cobyrinate hexaamide <=> Adenosyl cobinamide. ATP + Adenosyl cobyrinate hexaamide + (R)-1-Aminopropan-2-ol <=> ADP + Orthophosphate + Adenosyl cobinamide (R07302, EC 6.3.1.10). Catalysed by adenosylcobinamide-phosphate synthase: WN53_18870.
4. Adenosyl cobinamide <=> Adenosyl cobinamide phosphate. Adenosyl cobinamide + ATP <=> Adenosyl cobinamide phosphate + ADP (R05221, EC 2.7.1.156). Catalysed by adenosylcobinamide kinase / adenosylcobinamide-phosphate guanylyltransferase: cobU (WN53_18880). Alternatively: Adenosyl cobinamide + GTP <=> Adenosyl cobinamide phosphate + GDP (R06558, EC 2.7.1.156). Catalysed by adenosylcobinamide kinase / adenosylcobinamide-phosphate guanylyltransferase: cobU.
- Alternative to steps 3-4: Adenosyl cobyrinate hexaamide <=> Adenosyl cobinamide phosphate. Adenosyl cobyrinate hexaamide + D-1-Aminopropan-2-ol O-phosphate + ATP <=> Adenosyl cobinamide phosphate + ADP + Orthophosphate (R06529, EC 6.3.1.10). Catalysed by adenosylcobinamide-phosphate synthase: WN53_18870.
5. Adenosyl cobinamide phosphate <=> Adenosine-GDP-cobinamide. Adenosyl cobinamide phosphate + GTP <=> Adenosine-GDP-cobinamide + Diphosphate (R05222, EC 2.7.7.62). Catalysed by adenosylcobinamide kinase / adenosylcobinamide-phosphate guanylyltransferase: cobU.
6. New starting compound: Dimethylbenzimidazole <=> N1-(5-Phospho-alpha-D-ribosyl)-5,6-dimethylbenzimidazole. Nicotinate D-ribonucleotide + Dimethylbenzimidazole <=> Nicotinate + N1-(5-Phospho-alpha-D-ribosyl)-5,6-dimethylbenzimidazole + H+ (R04148, EC 2.4.2.21). Catalysed by nicotinate-nucleotide--dimethylbenzimidazole phosphoribosyltransferase: cobT (WN53_18895).
7. N1-(5-Phospho-alpha-D-ribosyl)-5,6-dimethylbenzimidazole <=> alpha-Ribazole. N1-(5-Phospho-alpha-D-ribosyl)-5,6-dimethylbenzimidazole + H2O <=> alpha-Ribazole + Orthophosphate (R04594, EC 3.1.3.73). Catalysed by alpha-ribazole phosphatase: WN53_18890.
8. Adenosine-GDP-cobinamide + alpha-Ribazole <=> Cobamide coenzyme. Cobamide coenzyme + GMP <=> Adenosine-GDP-cobinamide + alpha-Ribazole (R05223, EC 2.7.8.26). Catalysed by adenosylcobinamide-GDP ribazoletransferase: cobS (WN53_18885).

## Riboflavin biosynthesis, plants and bacteria, GTP => riboflavin/FMN/FAD (module M00125, complete in this genome)
1. GTP <=> 2,5-Diamino-6-(5-phospho-D-ribosylamino)pyrimidin-4(3H)-one. GTP + 4 H2O <=> Formate + 2,5-Diamino-6-(5-phospho-D-ribosylamino)pyrimidin-4(3H)-one + 2 Orthophosphate (R00425, EC 3.5.4.25). Catalysed by GTP cyclohydrolase II: ribA (WN53_22050).
2. 2,5-Diamino-6-(5-phospho-D-ribosylamino)pyrimidin-4(3H)-one <=> 5-Amino-6-(5'-phosphoribosylamino)uracil. 2,5-Diamino-6-(5-phospho-D-ribosylamino)pyrimidin-4(3H)-one + H2O <=> 5-Amino-6-(5'-phosphoribosylamino)uracil + Ammonia (R03459, EC 3.5.4.26). Catalysed by diaminohydroxyphosphoribosylaminopyrimidine deaminase / 5-amino-6-(5-phosphoribosylamino)uracil reductase: ribD (WN53_14185).
3. 5-Amino-6-(5'-phosphoribosylamino)uracil <=> 5-Amino-6-(5'-phospho-D-ribitylamino)uracil. 5-Amino-6-(5'-phospho-D-ribitylamino)uracil + NADP+ <=> 5-Amino-6-(5'-phosphoribosylamino)uracil + NADPH + H+ (R03458, EC 1.1.1.193). Catalysed by diaminohydroxyphosphoribosylaminopyrimidine deaminase / 5-amino-6-(5-phosphoribosylamino)uracil reductase: ribD.
4. 5-Amino-6-(5'-phospho-D-ribitylamino)uracil <=> 5-Amino-6-(1-D-ribitylamino)uracil. 5-Amino-6-(5'-phospho-D-ribitylamino)uracil + H2O <=> 5-Amino-6-(1-D-ribitylamino)uracil + Orthophosphate (R07280, EC 3.1.3.104). Catalysed by FMN hydrolase / 5-amino-6-(5-phospho-D-ribitylamino)uracil phosphatase: WN53_09345.
5. New starting compound: D-Ribulose 5-phosphate <=> L-3,4-Dihydroxybutan-2-one 4-phosphate. D-Ribulose 5-phosphate <=> L-3,4-Dihydroxybutan-2-one 4-phosphate + Formate (R07281, EC 4.1.99.12). Catalysed by 3,4-dihydroxy 2-butanone 4-phosphate synthase: ribB (WN53_04310).
6. 5-Amino-6-(1-D-ribitylamino)uracil + L-3,4-Dihydroxybutan-2-one 4-phosphate <=> 6,7-Dimethyl-8-(D-ribityl)lumazine. 5-Amino-6-(1-D-ribitylamino)uracil + L-3,4-Dihydroxybutan-2-one 4-phosphate <=> 6,7-Dimethyl-8-(D-ribityl)lumazine + 2 H2O + Orthophosphate (R04457, EC 2.5.1.78). Catalysed by 6,7-dimethyl-8-ribityllumazine synthase: ribH (WN53_14190).
